One subsystem of AGORA2 Streptococcus downei MFe28, a genome-scale metabolic model of Streptococcus downei MFe28, version 2.01: 3 reactions and 2 genes.

1. Dimethylallyltranstransferase, EC 2.5.1.1
   Dimethylallyl diphosphate + Isopentenyl diphosphate → Geranyl diphosphate + Diphosphate  (cytosol)
   Genes: Streptococcus_downei_MFe28__.RAST.CDS.1893 and unknown genes

2. Geranyltranstransferase, EC 2.5.1.10
   Geranyl diphosphate + Isopentenyl diphosphate → Farnesyl diphosphate + Diphosphate  (cytosol)
   Genes: unknown genes and Streptococcus_downei_MFe28__.RAST.CDS.1893

3. Farnesyltranstransferase (Trans, Trans, Cis-Geranylgeranyl Diphosphate-Generating), EC 2.5.1.-
   Farnesyl diphosphate + Isopentenyl diphosphate → Diphosphate + trans,trans,cis-Geranylgeranyl diphosphate  (cytosol)
   Genes: Streptococcus_downei_MFe28__.RAST.CDS.218

Genes: Streptococcus_downei_MFe28__.RAST.CDS.1893, Streptococcus_downei_MFe28__.RAST.CDS.218

Subsystem: Cholesterol metabolism